Sulfur relay system - Thermoanaerobacter sp. RKWS2
KEGG pathway thez04122
Organism: Thermoanaerobacter sp. RKWS2 (Prokaryotes > Bacteria > Clostridia > Thermoanaerobacter)
Derived from the reference map by orthology, which does not show that the pathway is active here.
Only part of this genome's gene assignments is listed here.
Class: Genetic Information Processing > Folding, sorting and degradation

## Genes
mnmA (OEI98_002150): tRNA-uridine 2-sulfurtransferase [K00566; EC 2.8.1.13]
thiI (OEI98_001878): tRNA uracil 4-sulfurtransferase [K03151; EC 2.8.1.4]
